Fatty acid metabolism - Leucobacter coleopterorum
KEGG pathway leb01212
Organism: Leucobacter coleopterorum (Prokaryotes > Bacteria > Actinomycetota > Leucobacter)
The steps and any description are KEGG's general ones. This genome's genes are matched to them by orthology.
Only part of this genome's gene assignments is listed here.
Class: Pathway map

beta-Oxidation (module M00087, partly present):
1) Palmitoyl-CoA => trans-Hexadec-2-enoyl-CoA. Palmitoyl-CoA + FAD <=> trans-Hexadec-2-enoyl-CoA + FADH2 (R01279, EC 1.3.3.6). Catalysed by acyl-CoA oxidase: G7066_12555.
2) trans-Hexadec-2-enoyl-CoA <=> (S)-3-Hydroxyhexadecanoyl-CoA. Reaction R04738.
3) (S)-3-Hydroxyhexadecanoyl-CoA <=> 3-Oxopalmitoyl-CoA. Reaction R04737.
4) 3-Oxopalmitoyl-CoA <=> Tetradecanoyl-CoA + Acetyl-CoA. Tetradecanoyl-CoA + Acetyl-CoA <=> CoA + 3-Oxopalmitoyl-CoA (R03991, EC 2.3.1.16). Catalysed by acetyl-CoA acyltransferase: G7066_07305.
5) Tetradecanoyl-CoA => trans-Tetradec-2-enoyl-CoA. Tetradecanoyl-CoA + FAD <=> trans-Tetradec-2-enoyl-CoA + FADH2 (R03990, EC 1.3.3.6). Catalysed by acyl-CoA oxidase: G7066_12555.
6) trans-Tetradec-2-enoyl-CoA <=> (S)-3-Hydroxytetradecanoyl-CoA. Reaction R04740.
7) (S)-3-Hydroxytetradecanoyl-CoA <=> 3-Oxotetradecanoyl-CoA. Reaction R04739.
8) 3-Oxotetradecanoyl-CoA <=> Lauroyl-CoA + Acetyl-CoA. Lauroyl-CoA + Acetyl-CoA <=> CoA + 3-Oxotetradecanoyl-CoA (R03858, EC 2.3.1.16). Catalysed by acetyl-CoA acyltransferase: G7066_07305.
9) Lauroyl-CoA => 2-trans-Dodecenoyl-CoA. Lauroyl-CoA + FAD <=> 2-trans-Dodecenoyl-CoA + FADH2 (R03857, EC 1.3.3.6). Catalysed by acyl-CoA oxidase: G7066_12555.
10) 2-trans-Dodecenoyl-CoA <=> (S)-3-Hydroxydodecanoyl-CoA. Reaction R04170.
11) (S)-3-Hydroxydodecanoyl-CoA <=> 3-Oxododecanoyl-CoA. Reaction R04741.
12) 3-Oxododecanoyl-CoA <=> Decanoyl-CoA + Acetyl-CoA. Decanoyl-CoA + Acetyl-CoA <=> CoA + 3-Oxododecanoyl-CoA (R04742, EC 2.3.1.16). Catalysed by acetyl-CoA acyltransferase: G7066_07305.
13) Decanoyl-CoA => trans-Dec-2-enoyl-CoA. Decanoyl-CoA + FAD <=> trans-Dec-2-enoyl-CoA + FADH2 (R04754, EC 1.3.3.6). Catalysed by acyl-CoA oxidase: G7066_12555.
14) trans-Dec-2-enoyl-CoA <=> (S)-Hydroxydecanoyl-CoA. Reaction R04744.
15) (S)-Hydroxydecanoyl-CoA <=> 3-Oxodecanoyl-CoA. Reaction R04743.
16) 3-Oxodecanoyl-CoA <=> Octanoyl-CoA + Acetyl-CoA. Octanoyl-CoA + Acetyl-CoA <=> CoA + 3-Oxodecanoyl-CoA (R03778, EC 2.3.1.16). Catalysed by acetyl-CoA acyltransferase: G7066_07305.
17) Octanoyl-CoA => trans-Oct-2-enoyl-CoA. Octanoyl-CoA + FAD <=> trans-Oct-2-enoyl-CoA + FADH2 (R03777, EC 1.3.3.6). Catalysed by acyl-CoA oxidase: G7066_12555.
18) trans-Oct-2-enoyl-CoA <=> (S)-3-Hydroxyoctanoyl-CoA. Reaction R04746.
19) (S)-3-Hydroxyoctanoyl-CoA <=> 3-Oxooctanoyl-CoA. Reaction R04745.
20) 3-Oxooctanoyl-CoA <=> Hexanoyl-CoA + Acetyl-CoA. Hexanoyl-CoA + Acetyl-CoA <=> CoA + 3-Oxooctanoyl-CoA (R04747, EC 2.3.1.16). Catalysed by acetyl-CoA acyltransferase: G7066_07305.
21) Hexanoyl-CoA => trans-Hex-2-enoyl-CoA. Hexanoyl-CoA + FAD <=> trans-Hex-2-enoyl-CoA + FADH2 (R04751, EC 1.3.3.6). Catalysed by acyl-CoA oxidase: G7066_12555.
22) trans-Hex-2-enoyl-CoA <=> (S)-Hydroxyhexanoyl-CoA. Reaction R04749.
23) (S)-Hydroxyhexanoyl-CoA <=> 3-Oxohexanoyl-CoA. Reaction R04748.
24) 3-Oxohexanoyl-CoA <=> Butanoyl-CoA + Acetyl-CoA. Acetyl-CoA + Butanoyl-CoA <=> CoA + 3-Oxohexanoyl-CoA (R01177, EC 2.3.1.16, 2.3.1.9). Catalysed by acetyl-CoA C-acetyltransferase: G7066_01835; acetyl-CoA acyltransferase: G7066_07305.
25) Butanoyl-CoA <=> Crotonoyl-CoA. Butanoyl-CoA + FAD <=> FADH2 + Crotonoyl-CoA (R01175, EC 1.3.3.6). Catalysed by acyl-CoA oxidase: G7066_12555.
26) Crotonoyl-CoA <=> (S)-3-Hydroxybutanoyl-CoA. Reaction R03026.
27) (S)-3-Hydroxybutanoyl-CoA <=> Acetoacetyl-CoA. Reaction R01975.
28) Acetoacetyl-CoA <=> Acetyl-CoA. 2 Acetyl-CoA <=> CoA + Acetoacetyl-CoA (R00238, EC 2.3.1.16, 2.3.1.9). Catalysed by acetyl-CoA C-acetyltransferase: G7066_01835; acetyl-CoA acyltransferase: G7066_07305.

Further reactions:
* Acetoacetyl-[acp] => (3R)-3-Hydroxybutanoyl-[acyl-carrier protein]. (3R)-3-Hydroxybutanoyl-[acyl-carrier protein] + NADP+ <=> Acetoacetyl-[acp] + NADPH + H+ (R04533, EC 1.1.1.100). Catalysed by 3-oxoacyl-[acyl-carrier protein] reductase: G7066_02250, G7066_02255, G7066_06915.
* 3-Oxohexanoyl-[acp] => (3R)-3-Hydroxyhexanoyl-[acyl-carrier protein]. (3R)-3-Hydroxyhexanoyl-[acyl-carrier protein] + NADP+ <=> 3-Oxohexanoyl-[acp] + NADPH + H+ (R04953, EC 1.1.1.100). Catalysed by 3-oxoacyl-[acyl-carrier protein] reductase: G7066_02250, G7066_02255, G7066_06915.
* 3-Oxooctanoyl-[acp] => (3R)-3-Hydroxyoctanoyl-[acyl-carrier protein]. (3R)-3-Hydroxyoctanoyl-[acyl-carrier protein] + NADP+ <=> 3-Oxooctanoyl-[acp] + NADPH + H+ (R04536, EC 1.1.1.100). Catalysed by 3-oxoacyl-[acyl-carrier protein] reductase: G7066_02250, G7066_02255, G7066_06915.
* 3-Oxodecanoyl-[acp] => (3R)-3-Hydroxydecanoyl-[acyl-carrier protein]. (3R)-3-Hydroxydecanoyl-[acyl-carrier protein] + NADP+ <=> 3-Oxodecanoyl-[acp] + NADPH (R04534, EC 1.1.1.100). Catalysed by 3-oxoacyl-[acyl-carrier protein] reductase: G7066_02250, G7066_02255, G7066_06915.
* 3-Oxododecanoyl-[acp] => (3R)-3-Hydroxydodecanoyl-[acyl-carrier protein]. (3R)-3-Hydroxydodecanoyl-[acyl-carrier protein] + NADP+ <=> 3-Oxododecanoyl-[acp] + NADPH + H+ (R04964, EC 1.1.1.100). Catalysed by 3-oxoacyl-[acyl-carrier protein] reductase: G7066_02250, G7066_02255, G7066_06915.
* 3-Oxotetradecanoyl-[acp] => (3R)-3-Hydroxytetradecanoyl-[acyl-carrier protein]. (3R)-3-Hydroxytetradecanoyl-[acyl-carrier protein] + NADP+ <=> 3-Oxotetradecanoyl-[acp] + NADPH + H+ (R04566, EC 1.1.1.100). Catalysed by 3-oxoacyl-[acyl-carrier protein] reductase: G7066_02250, G7066_02255, G7066_06915.
* 3-Oxohexadecanoyl-[acp] => (3R)-3-Hydroxypalmitoyl-[acyl-carrier protein]. (3R)-3-Hydroxypalmitoyl-[acyl-carrier protein] + NADP+ <=> 3-Oxohexadecanoyl-[acp] + NADPH + H+ (R04543, EC 1.1.1.100). Catalysed by 3-oxoacyl-[acyl-carrier protein] reductase: G7066_02250, G7066_02255, G7066_06915.
* (6Z,9Z,12Z,15Z,18Z,21Z)-Tetracosahexaenoyl-CoA => (2E,6Z,9Z,12Z,15Z,18Z,21Z)-Tetracosaheptaenoyl-CoA. (6Z,9Z,12Z,15Z,18Z,21Z)-Tetracosahexaenoyl-CoA + Oxygen <=> (2E,6Z,9Z,12Z,15Z,18Z,21Z)-Tetracosaheptaenoyl-CoA + Hydrogen peroxide (R07934, EC 1.3.3.6). Catalysed by acyl-CoA oxidase: G7066_12555.
* (6Z,9Z,12Z,15Z,18Z)-Tetracosapentaenoyl-CoA => (2E,6Z,9Z,12Z,15Z,18Z)-Tetracosahexaenoyl-CoA. (6Z,9Z,12Z,15Z,18Z)-Tetracosapentaenoyl-CoA + Oxygen <=> (2E,6Z,9Z,12Z,15Z,18Z)-Tetracosahexaenoyl-CoA + Hydrogen peroxide (R07950, EC 1.3.3.6). Catalysed by acyl-CoA oxidase: G7066_12555.
* Hexadecanoic acid => Palmitoyl-CoA. ATP + Hexadecanoic acid + CoA <=> AMP + Palmitoyl-CoA + Diphosphate (R01280, EC 6.2.1.3). Catalysed by long-chain-fatty-acid---CoA ligase: G7066_06015.
* 3-Oxostearoyl-[acp] => (3R)-3-Hydroxyoctadecanoyl-[acyl-carrier protein]. 3-Oxostearoyl-[acp] + NADPH + H+ <=> (3R)-3-Hydroxyoctadecanoyl-[acyl-carrier protein] + NADP+ (R07763, EC 1.1.1.100). Catalysed by 3-oxoacyl-[acyl-carrier protein] reductase: G7066_02250, G7066_02255, G7066_06915.

Modules complete in this genome:
* beta-Oxidation, acyl-CoA synthesis (M00086)
